Eubacterium_hallii_DSM_3353_fna_assembly_RAST_fbamodel_SEED_model (hzauzqy/Exogenous-Nutrients): Glycine, serine and threonine metabolism
Organism: Anaerobutyricum hallii DSM 3353
17 reactions and 18 genes.
The model file names no subsystems; reactions are grouped by the subsystem or pathway that their identifiers have in BiGG, VMH, KEGG or MetaCyc, so a group may be only a fragment of its pathway.

1. ATP:L-aspartate 4-phosphotransferase (rxn00337_c0), EC 2.7.2.4
   ATP + L-Aspartate ⇌ ADP + 4-Phospho-L-aspartate  (cytosol_0)
   Genes: COBRAProtein250 [Eubacterium_hallii_DSM_3353.fna_assembly.RAST.CDS.515]

2. L-Aspartate-4-semialdehyde:NADP+ oxidoreductase (phosphorylating) (rxn01643_c0), EC 1.2.1.11
   H+ + NADPH + 4-Phospho-L-aspartate → Phosphate + NADP + L-Aspartate4-semialdehyde  (cytosol_0)
   Genes: COBRAProtein345 [Eubacterium_hallii_DSM_3353.fna_assembly.RAST.CDS.260]

3. L-Homoserine:NAD+ oxidoreductase (rxn01301_c0), EC 1.1.1.3
   NAD + L-Homoserine ⇌ H+ + NADH + L-Aspartate4-semialdehyde  (cytosol_0)
   Genes: COBRAProtein344 [Eubacterium_hallii_DSM_3353.fna_assembly.RAST.CDS.514] or COBRAProtein343 [Eubacterium_hallii_DSM_3353.fna_assembly.RAST.CDS.347]

4. L-Homoserine:NADP+ oxidoreductase (rxn01302_c0), EC 1.1.1.3
   NADP + L-Homoserine ⇌ H+ + NADPH + L-Aspartate4-semialdehyde  (cytosol_0)
   Genes: COBRAProtein344 [Eubacterium_hallii_DSM_3353.fna_assembly.RAST.CDS.514] or COBRAProtein343 [Eubacterium_hallii_DSM_3353.fna_assembly.RAST.CDS.347]

5. Sarcosine:oxygen oxidoreductase (demethylating) (rxn00433_c0), EC 1.5.3.1
   H2O + O2 + Sarcosine → Glycine + H2O2 + Formaldehyde  (cytosol_0)
   Genes: COBRAProtein330 [Eubacterium_hallii_DSM_3353.fna_assembly.RAST.CDS.2565]

6. 5,10-Methylenetetrahydrofolate:glycine hydroxymethyltransferase (rxn00692_c0), EC 2.1.2.1
   H2O + Glycine + 5-10-Methylenetetrahydrofolate ⇌ L-Serine + Tetrahydrofolate  (cytosol_0)
   Genes: COBRAProtein301 [Eubacterium_hallii_DSM_3353.fna_assembly.RAST.CDS.1321]

7. L-serine ammonia-lyase (rxn00165_c0), EC 4.2.1.13, 4.3.1.17, 4.3.1.19
   L-Serine → NH3 + Pyruvate  (cytosol_0)
   Genes: COBRAProtein234 [Eubacterium_hallii_DSM_3353.fna_assembly.RAST.CDS.2913] or (COBRAProtein235 [Eubacterium_hallii_DSM_3353.fna_assembly.RAST.CDS.97] and COBRAProtein236 [Eubacterium_hallii_DSM_3353.fna_assembly.RAST.CDS.98])

8. L serine hydro lyase adding 1 C indol 3 ylglycerol 3 phosphate L tryptophan and glyceraldehyde 3 phosphate forming (rxn01964_c0), EC 4.2.1.20
   L-Serine + Indoleglycerol phosphate → H2O + Glyceraldehyde3-phosphate + L-Tryptophan  (cytosol_0)
   Genes: COBRAProtein247 [Eubacterium_hallii_DSM_3353.fna_assembly.RAST.CDS.1313] and COBRAProtein246 [Eubacterium_hallii_DSM_3353.fna_assembly.RAST.CDS.1312]

9. L threonine acetaldehyde lyase glycine forming (rxn00541_c0), EC 4.1.2.5
   L-Threonine ⇌ Glycine + Acetaldehyde  (cytosol_0)
   Genes: COBRAProtein650 [Eubacterium_hallii_DSM_3353.fna_assembly.RAST.CDS.1811]

10. L-Allothreonine acetaldehyde-lyase (rxn04142_c0), EC 4.1.2.48, 4.1.2.49, 4.1.2.5
   L-Allothreonine ⇌ Glycine + Acetaldehyde  (cytosol_0)
   Genes: COBRAProtein650 [Eubacterium_hallii_DSM_3353.fna_assembly.RAST.CDS.1811]

11. Succinyl-CoA:glycine C-succinyl-transferase(decarboxylating) (rxn00599_c0), EC 2.3.1.37
   H+ + Glycine + Succinyl-CoA → CoA + CO2 + 5-Aminolevulinate  (cytosol_0)
   Genes: unknown gene

12. ATP:L-homoserine O-phosphotransferase (rxn01300_c0), EC 2.7.1.39
   ATP + L-Homoserine → H+ + ADP + O-Phospho-L-homoserine  (cytosol_0)
   Genes: COBRAProtein411 [Eubacterium_hallii_DSM_3353.fna_assembly.RAST.CDS.625]

13. O phospho L homoserine phosphate lyase adding waterL threonine forming (rxn01069_c0), EC 4.2.3.1, 4.2.99.2
   H2O + O-Phospho-L-homoserine → Phosphate + L-Threonine  (cytosol_0)
   Genes: COBRAProtein591 [Eubacterium_hallii_DSM_3353.fna_assembly.RAST.CDS.901]

14. L threonine ammonia lyase 2 oxobutanoate forming (rxn00737_c0), EC 4.3.1.19
   L-Threonine → NH3 + 2-Oxobutyrate  (cytosol_0)
   Genes: COBRAProtein234 [Eubacterium_hallii_DSM_3353.fna_assembly.RAST.CDS.2913]

15. 3-Phospho-D-glycerate:NAD+ 2-oxidoreductase (rxn01101_c0), EC 1.1.1.95
   NAD + 3-Phosphoglycerate ⇌ H+ + NADH + 3-Phosphonooxypyruvate  (cytosol_0)
   Genes: COBRAProtein640 [Eubacterium_hallii_DSM_3353.fna_assembly.RAST.CDS.259]

16. 3-Phosphoserine:2-oxoglutarate aminotransferase (rxn02914_c0), EC 2.6.1.52
   2-Oxoglutarate + phosphoserine ⇌ L-Glutamate + 3-Phosphonooxypyruvate  (cytosol_0)
   Genes: COBRAProtein706 [Eubacterium_hallii_DSM_3353.fna_assembly.RAST.CDS.2810]

17. choline dehydrogenase (rxn10770_c0), EC 1.1.1.1
   NAD + Choline ⇌ H+ + NADH + Betaine aldehyde  (cytosol_0)
   Genes: COBRAProtein21 [Eubacterium_hallii_DSM_3353.fna_assembly.RAST.CDS.920] or COBRAProtein20 [Eubacterium_hallii_DSM_3353.fna_assembly.RAST.CDS.2625]

Genes: COBRAProtein234, COBRAProtein235, COBRAProtein236, COBRAProtein250, COBRAProtein301, COBRAProtein330, COBRAProtein344, COBRAProtein343, COBRAProtein345, COBRAProtein411, COBRAProtein591, COBRAProtein640, COBRAProtein650, COBRAProtein21, COBRAProtein20, COBRAProtein247, COBRAProtein246, COBRAProtein706